# Fatty acid metabolism - Fervidobacterium islandicum
KEGG pathway fia01212
Organism: Fervidobacterium islandicum (Prokaryotes > Bacteria > Thermotogota > Fervidobacterium)
Genes are placed on KEGG's reference pathway by orthology. The organism may not use every step.
Class: Pathway map

Fatty acid biosynthesis, elongation (module M00083, complete in this genome)
(1) Acetyl-[acyl-carrier protein] + Malonyl-[acyl-carrier protein] => Acetoacetyl-[acp]. Acetyl-[acyl-carrier protein] + Malonyl-[acyl-carrier protein] <=> Acetoacetyl-[acp] + CO2 + Acyl-carrier protein (R04355, EC 2.3.1.179). Catalysed by 3-oxoacyl-[acyl-carrier-protein] synthase II: fabF (NA23_04355).
(2) Acetoacetyl-[acp] => (3R)-3-Hydroxybutanoyl-[acyl-carrier protein]. (3R)-3-Hydroxybutanoyl-[acyl-carrier protein] + NADP+ <=> Acetoacetyl-[acp] + NADPH + H+ (R04533, EC 1.1.1.100). Catalysed by 3-oxoacyl-[acyl-carrier protein] reductase: NA23_01205, fabG (NA23_04330).
(3) (3R)-3-Hydroxybutanoyl-[acyl-carrier protein] => But-2-enoyl-[acyl-carrier protein]. (3R)-3-Hydroxybutanoyl-[acyl-carrier protein] <=> But-2-enoyl-[acyl-carrier protein] + H2O (R04428, EC 4.2.1.59). Catalysed by 3-hydroxyacyl-[acyl-carrier-protein] dehydratase: fabZ (NA23_04350).
(4) But-2-enoyl-[acyl-carrier protein] => Butyryl-[acp]. Butyryl-[acp] + NAD+ <=> But-2-enoyl-[acyl-carrier protein] + NADH + H+ (R04429, EC 1.3.1.9). Catalysed by enoyl-[acyl-carrier protein] reductase II: fabK (NA23_04345).
(5) Butyryl-[acp] + Malonyl-[acyl-carrier protein] => 3-Oxohexanoyl-[acp]. Butyryl-[acp] + Malonyl-[acyl-carrier protein] <=> 3-Oxohexanoyl-[acp] + CO2 + Acyl-carrier protein (R04952, EC 2.3.1.179). Catalysed by 3-oxoacyl-[acyl-carrier-protein] synthase II: fabF.
(6) 3-Oxohexanoyl-[acp] => (3R)-3-Hydroxyhexanoyl-[acyl-carrier protein]. (3R)-3-Hydroxyhexanoyl-[acyl-carrier protein] + NADP+ <=> 3-Oxohexanoyl-[acp] + NADPH + H+ (R04953, EC 1.1.1.100). Catalysed by 3-oxoacyl-[acyl-carrier protein] reductase: NA23_01205, fabG.
(7) (3R)-3-Hydroxyhexanoyl-[acyl-carrier protein] => trans-Hex-2-enoyl-[acp]. (3R)-3-Hydroxyhexanoyl-[acyl-carrier protein] <=> trans-Hex-2-enoyl-[acp] + H2O (R04954, EC 4.2.1.59). Catalysed by 3-hydroxyacyl-[acyl-carrier-protein] dehydratase: fabZ.
(8) trans-Hex-2-enoyl-[acp] => Hexanoyl-[acp]. Hexanoyl-[acp] + NAD+ <=> trans-Hex-2-enoyl-[acp] + NADH + H+ (R04955, EC 1.3.1.9). Catalysed by enoyl-[acyl-carrier protein] reductase II: fabK.
(9) Hexanoyl-[acp] + Malonyl-[acyl-carrier protein] => 3-Oxooctanoyl-[acp]. Hexanoyl-[acp] + Malonyl-[acyl-carrier protein] <=> 3-Oxooctanoyl-[acp] + CO2 + Acyl-carrier protein (R04957, EC 2.3.1.179). Catalysed by 3-oxoacyl-[acyl-carrier-protein] synthase II: fabF.
(10) 3-Oxooctanoyl-[acp] => (3R)-3-Hydroxyoctanoyl-[acyl-carrier protein]. (3R)-3-Hydroxyoctanoyl-[acyl-carrier protein] + NADP+ <=> 3-Oxooctanoyl-[acp] + NADPH + H+ (R04536, EC 1.1.1.100). Catalysed by 3-oxoacyl-[acyl-carrier protein] reductase: NA23_01205, fabG.
(11) (3R)-3-Hydroxyoctanoyl-[acyl-carrier protein] => trans-Oct-2-enoyl-[acp]. (3R)-3-Hydroxyoctanoyl-[acyl-carrier protein] <=> trans-Oct-2-enoyl-[acp] + H2O (R04537, EC 4.2.1.59). Catalysed by 3-hydroxyacyl-[acyl-carrier-protein] dehydratase: fabZ.
(12) trans-Oct-2-enoyl-[acp] => Octanoyl-[acp]. Octanoyl-[acp] + NAD+ <=> trans-Oct-2-enoyl-[acp] + NADH + H+ (R04958, EC 1.3.1.9). Catalysed by enoyl-[acyl-carrier protein] reductase II: fabK.
(13) Octanoyl-[acp] + Malonyl-[acyl-carrier protein] => 3-Oxodecanoyl-[acp]. Octanoyl-[acp] + Malonyl-[acyl-carrier protein] <=> 3-Oxodecanoyl-[acp] + CO2 + Acyl-carrier protein (R04960, EC 2.3.1.179). Catalysed by 3-oxoacyl-[acyl-carrier-protein] synthase II: fabF.
(14) 3-Oxodecanoyl-[acp] => (3R)-3-Hydroxydecanoyl-[acyl-carrier protein]. (3R)-3-Hydroxydecanoyl-[acyl-carrier protein] + NADP+ <=> 3-Oxodecanoyl-[acp] + NADPH (R04534, EC 1.1.1.100). Catalysed by 3-oxoacyl-[acyl-carrier protein] reductase: NA23_01205, fabG.
(15) (3R)-3-Hydroxydecanoyl-[acyl-carrier protein] => trans-Dec-2-enoyl-[acp]. (3R)-3-Hydroxydecanoyl-[acyl-carrier protein] <=> trans-Dec-2-enoyl-[acp] + H2O (R04535, EC 4.2.1.59). Catalysed by 3-hydroxyacyl-[acyl-carrier-protein] dehydratase: fabZ.
(16) trans-Dec-2-enoyl-[acp] => Decanoyl-[acp]. Decanoyl-[acp] + NAD+ <=> trans-Dec-2-enoyl-[acp] + NADH + H+ (R04961, EC 1.3.1.9). Catalysed by enoyl-[acyl-carrier protein] reductase II: fabK.
(17) Decanoyl-[acp] + Malonyl-[acyl-carrier protein] => 3-Oxododecanoyl-[acp]. Decanoyl-[acp] + Malonyl-[acyl-carrier protein] <=> 3-Oxododecanoyl-[acp] + CO2 + Acyl-carrier protein (R04963, EC 2.3.1.179). Catalysed by 3-oxoacyl-[acyl-carrier-protein] synthase II: fabF.
(18) 3-Oxododecanoyl-[acp] => (3R)-3-Hydroxydodecanoyl-[acyl-carrier protein]. (3R)-3-Hydroxydodecanoyl-[acyl-carrier protein] + NADP+ <=> 3-Oxododecanoyl-[acp] + NADPH + H+ (R04964, EC 1.1.1.100). Catalysed by 3-oxoacyl-[acyl-carrier protein] reductase: NA23_01205, fabG.
(19) (3R)-3-Hydroxydodecanoyl-[acyl-carrier protein] => trans-Dodec-2-enoyl-[acp]. (3R)-3-Hydroxydodecanoyl-[acyl-carrier protein] <=> trans-Dodec-2-enoyl-[acp] + H2O (R04965, EC 4.2.1.59). Catalysed by 3-hydroxyacyl-[acyl-carrier-protein] dehydratase: fabZ.
(20) trans-Dodec-2-enoyl-[acp] => Dodecanoyl-[acyl-carrier protein]. Dodecanoyl-[acyl-carrier protein] + NAD+ <=> trans-Dodec-2-enoyl-[acp] + NADH + H+ (R04724, EC 1.3.1.9). Catalysed by enoyl-[acyl-carrier protein] reductase II: fabK.
(21) Dodecanoyl-[acyl-carrier protein] + Malonyl-[acyl-carrier protein] => 3-Oxotetradecanoyl-[acp]. Dodecanoyl-[acyl-carrier protein] + Malonyl-[acyl-carrier protein] <=> 3-Oxotetradecanoyl-[acp] + CO2 + Acyl-carrier protein (R04726, EC 2.3.1.179). Catalysed by 3-oxoacyl-[acyl-carrier-protein] synthase II: fabF.
(22) 3-Oxotetradecanoyl-[acp] => (3R)-3-Hydroxytetradecanoyl-[acyl-carrier protein]. (3R)-3-Hydroxytetradecanoyl-[acyl-carrier protein] + NADP+ <=> 3-Oxotetradecanoyl-[acp] + NADPH + H+ (R04566, EC 1.1.1.100). Catalysed by 3-oxoacyl-[acyl-carrier protein] reductase: NA23_01205, fabG.
(23) (3R)-3-Hydroxytetradecanoyl-[acyl-carrier protein] => trans-Tetradec-2-enoyl-[acp]. (3R)-3-Hydroxytetradecanoyl-[acyl-carrier protein] <=> trans-Tetradec-2-enoyl-[acp] + H2O (R04568, EC 4.2.1.59). Catalysed by 3-hydroxyacyl-[acyl-carrier-protein] dehydratase: fabZ.
(24) trans-Tetradec-2-enoyl-[acp] => Tetradecanoyl-[acp]. Tetradecanoyl-[acp] + NAD+ <=> trans-Tetradec-2-enoyl-[acp] + NADH + H+ (R04966, EC 1.3.1.9). Catalysed by enoyl-[acyl-carrier protein] reductase II: fabK.
(25) Tetradecanoyl-[acp] + Malonyl-[acyl-carrier protein] => 3-Oxohexadecanoyl-[acp]. Tetradecanoyl-[acp] + Malonyl-[acyl-carrier protein] <=> 3-Oxohexadecanoyl-[acp] + CO2 + Acyl-carrier protein (R04968, EC 2.3.1.179). Catalysed by 3-oxoacyl-[acyl-carrier-protein] synthase II: fabF.
(26) 3-Oxohexadecanoyl-[acp] => (3R)-3-Hydroxypalmitoyl-[acyl-carrier protein]. (3R)-3-Hydroxypalmitoyl-[acyl-carrier protein] + NADP+ <=> 3-Oxohexadecanoyl-[acp] + NADPH + H+ (R04543, EC 1.1.1.100). Catalysed by 3-oxoacyl-[acyl-carrier protein] reductase: NA23_01205, fabG.
(27) (3R)-3-Hydroxypalmitoyl-[acyl-carrier protein] => trans-Hexadec-2-enoyl-[acp]. (3R)-3-Hydroxypalmitoyl-[acyl-carrier protein] <=> trans-Hexadec-2-enoyl-[acp] + H2O (R04544, EC 4.2.1.59). Catalysed by 3-hydroxyacyl-[acyl-carrier-protein] dehydratase: fabZ.
(28) trans-Hexadec-2-enoyl-[acp] => Hexadecanoyl-[acp]. Hexadecanoyl-[acp] + NAD+ <=> trans-Hexadec-2-enoyl-[acp] + NADH + H+ (R04969, EC 1.3.1.9). Catalysed by enoyl-[acyl-carrier protein] reductase II: fabK.

Fatty acid biosynthesis, initiation (module M00082, partly present)
(1) Acetyl-CoA => Malonyl-CoA. Reaction R00742. No gene is listed for this step.
(2) Malonyl-CoA => Malonyl-[acyl-carrier protein]. Malonyl-CoA + Acyl-carrier protein <=> CoA + Malonyl-[acyl-carrier protein] (R01626, EC 2.3.1.39). Catalysed by [acyl-carrier-protein] S-malonyltransferase: fabD (NA23_04340).
(3) From the substrate of step 1: Acetyl-CoA => Acetyl-[acyl-carrier protein]. Reaction R01624. No gene is listed for this step.
(4) Acetyl-[acyl-carrier protein] + Malonyl-[acyl-carrier protein] => Acetoacetyl-[acp]. Reaction R04355 (fabF), as in step 1 of module M00083.
Alternative to steps 3-4: Acetyl-CoA + Malonyl-[acyl-carrier protein] => Acetoacetyl-[acp]. Acetyl-CoA + Malonyl-[acyl-carrier protein] <=> Acetoacetyl-[acp] + CoA + CO2 (R10707, EC 2.3.1.180). Catalysed by 3-oxoacyl-[acyl-carrier-protein] synthase III: NA23_03475.

Further reactions
Hexanoyl-CoA => trans-Hex-2-enoyl-CoA. Hexanoyl-CoA + FAD <=> trans-Hex-2-enoyl-CoA + FADH2 (R04751, EC 1.3.8.1). Catalysed by butyryl-CoA dehydrogenase: NA23_05750.
3-Oxohexanoyl-CoA <=> Butanoyl-CoA + Acetyl-CoA. Acetyl-CoA + Butanoyl-CoA <=> CoA + 3-Oxohexanoyl-CoA (R01177, EC 2.3.1.9). Catalysed by acetyl-CoA C-acetyltransferase: NA23_01200.
Butanoyl-CoA <=> Crotonoyl-CoA. Butanoyl-CoA + FAD <=> FADH2 + Crotonoyl-CoA (R01175, EC 1.3.8.1). Catalysed by butyryl-CoA dehydrogenase: NA23_05750.
Acetoacetyl-CoA <=> Acetyl-CoA. 2 Acetyl-CoA <=> CoA + Acetoacetyl-CoA (R00238, EC 2.3.1.9). Catalysed by acetyl-CoA C-acetyltransferase: NA23_01200.
Hexadecanoyl-[acp] => 3-Oxostearoyl-[acp]. Hexadecanoyl-[acp] + Malonyl-[acyl-carrier protein] <=> 3-Oxostearoyl-[acp] + Acyl-carrier protein + CO2 (R07762, EC 2.3.1.179). Catalysed by 3-oxoacyl-[acyl-carrier-protein] synthase II: fabF.
3-Oxostearoyl-[acp] => (3R)-3-Hydroxyoctadecanoyl-[acyl-carrier protein]. 3-Oxostearoyl-[acp] + NADPH + H+ <=> (3R)-3-Hydroxyoctadecanoyl-[acyl-carrier protein] + NADP+ (R07763, EC 1.1.1.100). Catalysed by 3-oxoacyl-[acyl-carrier protein] reductase: NA23_01205, fabG.
(3R)-3-Hydroxyoctadecanoyl-[acyl-carrier protein] => (2E)-Octadecenoyl-[acp]. (3R)-3-Hydroxyoctadecanoyl-[acyl-carrier protein] <=> (2E)-Octadecenoyl-[acp] + H2O (R07764, EC 2.3.1.-, 4.2.1.-). Catalysed by 3-hydroxyacyl-[acyl-carrier-protein] dehydratase: fabZ.
(2E)-Octadecenoyl-[acp] => Octadecanoyl-[acyl-carrier protein]. (2E)-Octadecenoyl-[acp] + NADH + H+ <=> Octadecanoyl-[acyl-carrier protein] + NAD+ (R07765, EC 1.3.1.9). Catalysed by enoyl-[acyl-carrier protein] reductase II: fabK.

Modules complete in this genome
Fatty acid biosynthesis, elongation (M00083)
